Degradation of aromatic compounds - Cutibacterium acnes TypeIA2 P.acn33
KEGG pathway paz01220
Organism: Cutibacterium acnes TypeIA2 P.acn33 (Prokaryotes > Bacteria > Actinomycetota > Cutibacterium)
Genes are placed on KEGG's reference pathway by orthology. The organism may not use every step.
Class: Pathway map

Microorganisms are known to be capable of degrading diverse chemical substances including man-made chemicals in the environment that are mostly aromatic compounds. This diagram illustrates combination patterns of reaction modules for biodegradation of aromatic compounds, consisting of three main types of ring dihydroxylation modules, followed by meta- or ortho-cleavage modules, together with an optional preprocessing module for converting methyl group to carboxyl group on the aromatic ring.

## Reactions
- trans-Cinnamate => cis-3-(3-Carboxyethenyl)-3,5-cyclohexadiene-1,2-diol. trans-Cinnamate + Oxygen + NADH + H+ <=> cis-3-(3-Carboxyethenyl)-3,5-cyclohexadiene-1,2-diol + NAD+ (R06783, EC 1.14.12.19). Catalysed by 3-phenylpropionate/trans-cinnamate dioxygenase ferredoxin reductase component: TIA2EST2_00700; 3-phenylpropionate/trans-cinnamate dioxygenase ferredoxin component: TIA2EST2_07670.
- Phenylpropanoate => cis-3-(Carboxy-ethyl)-3,5-cyclo-hexadiene-1,2-diol. Phenylpropanoate + Oxygen + NADH + H+ <=> cis-3-(Carboxy-ethyl)-3,5-cyclo-hexadiene-1,2-diol + NAD+ (R06782, EC 1.14.12.19). Catalysed by 3-phenylpropionate/trans-cinnamate dioxygenase ferredoxin reductase component: TIA2EST2_00700; 3-phenylpropionate/trans-cinnamate dioxygenase ferredoxin component: TIA2EST2_07670.
